Cardiolipin Biosynthesis CL(18:1(8Z)/18:1(8Z)/18:2(9Z,12Z)/18:2(9Z,12Z)) (SMP0651698)

Organism: Rattus norvegicus
Category: Metabolite Pathway / Metabolic
Propagated by homology from SMP0213817

Description
Cardiolipin (CL) is an important component of the inner mitochondrial membrane where it constitutes about 20% of the total lipid composition. It is essential for the optimal function of numerous enzymes that are involved in mitochondrial energy metabolism (Wikipedia). Cardiolipin biosynthesis occurs mainly in the mitochondria, but there also exists an alternative synthesis route for CDP-diacylglycerol that takes place in the endoplasmic reticulum. This second route may supplement this pathway. All membrane-localized enzymes are coloured dark green in the image. First, dihydroxyacetone phosphate (or glycerone phosphate) from glycolysis is used by the cytosolic enzyme glycerol-3-phosphate dehydrogenase [NAD(+)] to synthesize sn-glycerol 3-phosphate. Second, the mitochondrial outer membrane enzyme glycerol-3-phosphate acyltransferase esterifies an acyl-group to the sn-1 position of sn-glycerol 3-phosphate to form 1-acyl-sn-glycerol 3-phosphate (lysophosphatidic acid or LPA). Third, the enzyme 1-acyl-sn-glycerol-3-phosphate acyltransferase converts LPA into phosphatidic acid (PA or 1,2-diacyl-sn-glycerol 3-phosphate) by esterifying an acyl-group to the sn-2 position of the glycerol backbone. PA is then transferred to the inner mitochondrial membrane to continue cardiolipin synthesis. Fourth, magnesium-dependent phosphatidate cytidylyltransferase catalyzes the conversion of PA into CDP-diacylglycerol. Fifth, CDP-diacylglycerol--glycerol-3-phosphate 3-phosphatidyltransferase synthesizes phosphatidylglycerophosphate (PGP). Sixth, phosphatidylglycerophosphatase and protein-tyrosine phosphatase dephosphorylates PGP to form phosphatidylglycerol (PG). Last, cardiolipin synthase catalyzes the synthesis of cardiolipin by transferring a phosphatidyl group from a second CDP-diacylglycerol to PG. It requires a divalent metal cation cofactor.

References
PMID 15057822, PMID 22673903